One subsystem of 1262870.0 (lanl/friendlyNets), a genome-scale metabolic model of Dialister sp. CAG:486: 7 reactions and 6 genes.
The model file names no subsystems; reactions are grouped by the subsystem or pathway that their identifiers have in BiGG, VMH, KEGG or MetaCyc, so a group may be only a fragment of its pathway.

reaction | equation | compartment | EC | gene rule | PMID
acetyl-CoA:3-methyl-2-oxobutanoate C-acetyltransferase (thioester-hydrolysing, carboxymethyl-forming) | 3-Methyl-2-oxobutanoate + H2O + Acetyl-CoA => 2-Isopropylmalate + CoA + H+ | cytosol | 2.3.3.13, 4.1.3.12 | CDA48255.1 | -
2-Isopropylmalate hydro-lyase | 2-Isopropylmalate <=> H2O + 2-Isopropylmaleate | cytosol | 4.2.1.33 | (CDA50684.1 and CDA50685.1) or CDA50685.1 or CDA50684.1 | -
3-Isopropylmalate hydro-lyase | 3-Isopropylmalate <=> 2-Isopropylmaleate + H2O | cytosol | 4.2.1.33 | (CDA50684.1 and CDA50685.1) or CDA50685.1 or CDA50684.1 | -
3-Isopropylmalate:NAD+ oxidoreductase | NAD + 3-Isopropylmalate <=> 2-isopropyl-3-oxosuccinate + NADH + H+ | cytosol | 1.1.1.85 | CDA50683.1 | -
2-Oxo-4-methyl-3-carboxypentanoate decarboxylation | H+ + 2-isopropyl-3-oxosuccinate => 4MOP + CO2 | cytosol | - | - | -
(2R,3S)-3-methylmalate:NAD+ oxidoreductase | NADH + CO2 + 2-Oxobutyrate <=> D-erythro-3-Methylmalate + NAD | cytosol | 1.1.1.85 | CDA50683.1 | -
pyruvate:2-oxobutanoate acetaldehydetransferase (decarboxylating) | Pyruvate + H+ + 2-Oxobutyrate => 2-Aceto-2-hydroxybutanoate + CO2 | cytosol | 2.2.1.6 | CDA48699.1 or CDA48700.1 | -

Genes: CDA48255.1, CDA50684.1, CDA50685.1, CDA50683.1, CDA48699.1, CDA48700.1

Subsystem: Valine, leucine and isoleucine biosynthesis